Reactions with no subsystem in an organism or community that the file does not name (part 3 of 3)
Subsystem of GCA_029023785.1 (dienerlab/2026_strain_course), a genome-scale metabolic model of an organism or community that the file does not name. It holds 365 reactions and 128 genes.

242. Methanol diffusion (rxn10570_c0)
   Methanol [extracellular space] <-> Methanol [cytosol]

243. methanol:NAD+ oxidoreductase (rxn00430_c0), EC 1.1.1.244
   NAD + Methanol <-> H+ + NADH + Formaldehyde  (cytosol)

244. formaldehyde transport via diffusion (extracellular to periplasm) (rxn08461_c0)
   Formaldehyde [cytosol] <-> Formaldehyde [extracellular space]

245. formaldehyde thf binding (rxn12217_c0)
   Formaldehyde + Tetrahydrofolate -> H2O + 5-10-Methylenetetrahydrofolate  (cytosol)

246. methylene tetrahydrofolate reductase (bifurcating) (rxn90071_c0)
   2 NAD + 2 Reducedferredoxin + 5-Methyltetrahydrofolate <-> 2 NADH + 5-10-Methylenetetrahydrofolate + 2 Oxidizedferredoxin  (cytosol)

247. Formaldehyde:NAD+ oxidoreductase (rxn00429_c0), EC 1.2.1.46
   H2O + NAD + Formaldehyde -> 2 H+ + NADH + Formate  (cytosol)

248. Nitrogen exchange, diffusion (rxn10577_c0)
   N2 [extracellular space] <-> N2 [cytosol]

249. Ex16 (rxn31154_c0)
   hn [extracellular space] <-> hn [cytosol]

250. TrnRxn_cpd03662 (rxn39175_c0)
   n-Butanol [cytosol] <-> n-Butanol [extracellular space]

251. Acetone diffusion (rxn90022_c0)
   Acetone [cytosol] <-> Acetone [extracellular space]

252. rxn90023_c0
   1,3-Propanediol [cytosol] <-> 1,3-Propanediol [extracellular space]

253. skatole diffusion (rxn90147_c0)
   Skatole [extracellular space] <-> Skatole [cytosol]

254. carbonate hydro-lyase (carbon-dioxide-forming) (rxn00102_c0), EC 4.2.1.1
   H+ + H2CO3 <-> H2O + CO2  (cytosol)

255. UDP-N-acetyl-D-glucosamine 2-epimerase (rxn00297_c0), EC 5.1.3.14
   UDP-N-acetylglucosamine <-> UDP-N-acetyl-D-mannosamine  (cytosol)

256. UDP-N-acetyl-D-mannosamine:N-acetyl-beta-D-glucosaminyldiphosphoundecaprenol beta-1,4-N-acetylmannosaminyltransferase (rxn03852_c0), EC 2.4.1.187
   Undecaprenyl diphospho N-acetyl-glucosamine + UDP-N-acetyl-D-mannosamine <-> UDP + N-Acetyl-beta-D-mannosaminyl-1,4-N-acetyl-D- glucosaminyldiphosphoundecaprenol  (cytosol)

257. sn-Glycero-3-phosphoethanolamine glycerophosphohydrolase (rxn01073_c0), EC 3.1.4.46
   H2O + Glycerophosphoethanolamine -> H+ + Glycerol-3-phosphate + Aminoethanol  (cytosol)

258. Chorismate hydroxymutase (rxn01258_c0), EC 5.4.4.2, 5.4.99.6
   Chorismate <-> Isochorismate  (cytosol)

259. menaquinone biosynthesis protein-related (rxn04675_c0), EC 2.5.1.64, 4.1.1.71, 4.1.3.-
   H+ + 2-Oxoglutarate + Isochorismate -> CO2 + Pyruvate + SHCHC  (cytosol)

260. (1R,6R)-6-hydroxy-2-succinylcyclohexa-2,4-diene-1-carboxylate hydrolyase (2-succinylbenzoate-forming) (rxn02832_c0), EC 4.2.1.113
   SHCHC -> H2O + Succinylbenzoate  (cytosol)

261. O-Succinylbenzoate:CoA ligase (AMP-forming) (rxn02831_c0), EC 6.2.1.26
   ATP + CoA + Succinylbenzoate -> PPi + H+ + AMP + Succinylbenzoyl-CoA  (cytosol)

262. O-Succinylbenzoyl-CoA 1,4-dihydroxy-2-naphthoate-lyase (rxn02898_c0), EC 4.1.3.36
   Succinylbenzoyl-CoA -> CoA + 1-4-Dihydroxy-2-naphthoate  (cytosol)

263. 1,4-dihydroxy-2-naphthoate octaprenyltransferase (rxn08333_c0), EC 2.5.1.74
   1-4-Dihydroxy-2-naphthoate + Farnesylfarnesylgeraniol -> PPi + CO2 + 2-Demethylmenaquinol 8  (cytosol)

264. S-adenosylmethione:2-demthylmenaquinole methyltransferase (menaquinone 8) (rxn08130_c0), EC 2.1.1.163
   S-Adenosyl-L-methionine + 2-Demethylmenaquinol 8 -> H+ + S-Adenosyl-homocysteine + Menaquinol 8  (cytosol)

265. LL-2,6-Diaminoheptanedioate 2-epimerase (rxn01974_c0), EC 5.1.1.7
   LL-2,6-Diaminopimelate <-> meso-2,6-Diaminopimelate  (cytosol)

266. 2,3,4,5-Tetrahydrodipicolinate:NAD+ oxidoreductase (rxn02928_c0), EC 1.17.1.8
   H+ + NADH + (2S,4S)-4-Hydroxy-2,3,4,5-tetrahydrodipicolinate -> H2O + NAD + tetrahydrodipicolinate  (cytosol)

267. Riboflavin permease (rxn05224_c0)
   Riboflavin [extracellular space] <-> Riboflavin [cytosol]

268. b-ketoacyl synthetase (Iso-C17:0) (rxn05275_c0)
   17 H+ + 12 NADPH + 6 Malonyl-CoA + Isovaleryl-CoA -> 5 H2O + 6 CO2 + 12 NADP + 7 CoA + fa11  (cytosol)

269. b-ketoacyl synthetase (Anteiso-C17:0) (rxn05276_c0)
   17 H+ + 12 NADPH + 6 Malonyl-CoA + 2-Methylbutyryl-CoA -> 5 H2O + 6 CO2 + 12 NADP + 7 CoA + fa12  (cytosol)

270. melibiose transport in via symport (rxn05612_c0)
   H+ [extracellular space] + Melibiose [extracellular space] <-> H+ [cytosol] + Melibiose [cytosol]

271. 1,2 diacylglycerol transport via flipping (periplasm to cytoplasm, n-C18:0) (rxn07917_c0)
   1,2-Diacyl-sn-glycerol dioctadecanoyl [extracellular space] <-> 1,2-Diacyl-sn-glycerol dioctadecanoyl [cytosol]

272. stearoyl-UDP-glucosyltransferase (monoglucosyl) (rxn10282_c0)
   UDP-glucose + 1,2-Diacyl-sn-glycerol dioctadecanoyl <-> UDP + Monoglucosyl-1,2 distearoylglycerol  (cytosol)

273. stearoyl-UDP-glucosyltransferase (diglucosyl) (rxn10273_c0)
   UDP-glucose + Monoglucosyl-1,2 distearoylglycerol <-> UDP + Diglucosyl-1,2 distearoylglycerol  (cytosol)

274. CDP-diacylglycerol synthetase (n-C18:0) (rxn08311_c0), EC 2.7.7.41
   CTP + 1,2-dioctadecanoyl-sn-glycerol 3-phosphate -> PPi + H+ + CDP-1,2-dioctadecanoylglycerol  (cytosol)

275. (2E,6E)-farnesyl-diphosphate:isopentenyl-diphosphate farnesyltranstransferase (adding 5 isopentenyl units) (rxn09037_c0), EC 2.5.1.90
   5 Isopentenyldiphosphate + Farnesyldiphosphate -> 5 PPi + 5 H+ + Farnesylfarnesylgeraniol  (cytosol)

276. Pantothenate sodium symporter (periplasm) (rxn09165_c0)
   Na+ [extracellular space] + PAN [extracellular space] <-> Na+ [cytosol] + PAN [cytosol]

277. TECA4S (rxn10197_c0)
   H2O + 30 UDP-glucose + 30 UDP-N-acetyl-D-galactosamine <-> 30 H+ + 30 UDP + 30 UMP + tcam  (cytosol)

278. Cellobiose transport via proton symport (rxn12598_c0)
   H+ [extracellular space] + CELB [extracellular space] <-> H+ [cytosol] + CELB [cytosol]

279. Pyridoxal transport (rxn12666_c0)
   Pyridoxal [extracellular space] <-> Pyridoxal [cytosol]

280. ATP:pyridoxal 5'-phosphotransferase (rxn00124_c0), EC 2.7.1.35
   ATP + Pyridoxal -> H+ + ADP + Pyridoxal phosphate  (cytosol)

281. Siroheme transport via ABC system (rxn90020_c0)
   H2O [cytosol] + ATP [cytosol] + Siroheme [extracellular space] -> Phosphate [cytosol] + H+ [cytosol] + ADP [cytosol] + Siroheme [cytosol]

282. Inorganic phosphate transporter (rxn05312_c0), EC 2.A.20.-.-
   Phosphate [extracellular space] + 2 H+ [extracellular space] <-> Phosphate [cytosol] + 2 H+ [cytosol]

283. L-2-amino-3-oxobutanoate decarboxylation (spontaneous) (rxn02666_c0)
   H+ + L-2-Amino-acetoacetate -> CO2 + Aminoacetone  (cytosol)

284. Aminoacetone:oxygen oxidoreductase(deaminating)(flavin-containing) (rxn01833_c0), EC 1.4.3.4
   H2O + O2 + Aminoacetone -> H2O2 + NH3 + 2-Oxopropanal  (cytosol)

285. TRANS-RXNAVI-26716.ce (rxn29736_c0)
   GTP [cytosol] + H+ [extracellular space] -> H+ [cytosol] + GTP [extracellular space]

286. ATP:L-ribulose 5-phosphotransferase (rxn01763_c0), EC 2.7.1.16
   ATP + L-Ribulose -> H+ + ADP + L-ribulose-5-phosphate  (cytosol)

287. 3-hydroxypropanoate:NAD+ oxidoreductase (rxn01174_c0), EC 1.1.1.59
   NAD + Hydracrylic acid <-> H+ + NADH + 3-Oxopropanoate  (cytosol)

288. 3-Oxopropanoate:NADP+ oxidoreductase (decarboxylating, CoA-acetylating) (rxn00502_c0), EC 1.2.1.18
   NADP + CoA + 3-Oxopropanoate -> CO2 + NADPH + Acetyl-CoA  (cytosol)

289. 2-Dehydro-3-deoxy-L-arabinonate hydro-lyase (rxn01633_c0), EC 4.2.1.43
   2-Dehydro-3-deoxy-L-pentonate -> H2O + 2,5-Dioxopentanoate  (cytosol)

290. rxn11877 (rxn11877_c0), EC 5.3.1.-
   H2O + D-Galactosamine 6-phosphate -> H+ + NH3 + D-Tagatose 6-phosphate  (cytosol)

291. N acetylgalactosamine via PTS (rxn90046_c0)
   H+ [cytosol] + Phosphoenolpyruvate [cytosol] + N-Acetyl-D-chondrosamine [extracellular space] -> Pyruvate [cytosol] + N-Acetyl-D-galactosamine 6-phosphate [cytosol]

292. Adonitol transport in via proton symport (rxn05685_c0)
   H+ [extracellular space] + Ribitol [extracellular space] <-> H+ [cytosol] + Ribitol [cytosol]

293. Ribitol:NAD+ 2-oxidoreductase (rxn01383_c0), EC 1.1.1.56
   NAD + Ribitol <-> H+ + NADH + D-Ribulose  (cytosol)

294. ATP:D-ribulose 5-phosphotransferase (rxn01114_c0), EC 2.7.1.16
   ATP + D-Ribulose -> H+ + ADP + D-Ribulose5-phosphate  (cytosol)

295. rxn11334 (rxn11334_c0)
   H+ [extracellular space] + Nicotinamide [extracellular space] <-> H+ [cytosol] + Nicotinamide [cytosol]

296. D-galacturonate transport via proton symport, reversible (rxn05673_c0), EC 2.A.1.14.-
   H+ [extracellular space] + D-Galacturonate [extracellular space] <-> H+ [cytosol] + D-Galacturonate [cytosol]

297. NAD transport, nuclear through pores (rxn13361_c0)
   NAD [extracellular space] <-> NAD [cytosol]

298. trehalose transport in via proton symporter (rxn09655_c0)
   TRHL [extracellular space] + H+ [extracellular space] <-> H+ [cytosol] + TRHL [cytosol]

299. L-glutamate 5-semialdehyde dehydratase (spontaneous) (rxn02374_c0)
   L-Glutamate5-semialdehyde -> H2O + H+ + 1-Pyrroline-5-carboxylate  (cytosol)

300. L-Proline:NAD+ 5-oxidoreductase (rxn00929_c0), EC 1.5.1.2
   2 H+ + NADH + 1-Pyrroline-5-carboxylate -> NAD + L-Proline  (cytosol)

301. gluconolactonase (rxn12197_c0), EC 3.1.1.17
   H2O [cytosol] + Gluconolactone [cytosol] -> GLCN [cytosol] + H+ [extracellular space]

302. sucrose:phosphate alpha-D-glucosyltransferase (rxn00577_c0), EC 2.4.1.7
   Phosphate + Sucrose -> Glucose-1-phosphate + D-Fructose  (cytosol)

303. Heme transport via ABC system (rxn05148_c0)
   H2O [cytosol] + ATP [cytosol] + Heme [extracellular space] -> Phosphate [cytosol] + H+ [cytosol] + ADP [cytosol] + Heme [cytosol]
   Genes: CP118955_1_1855 or CP118955_1_1856 or CP118955_1_1937 or CP118955_1_1938 or CP118955_1_2002 or CP118955_1_744

304. heme-transporting ATPase (rxn09115_c0), EC 3.6.3.41
   H2O [cytosol] + ATP [cytosol] + Heme [cytosol] -> Phosphate [cytosol] + H+ [cytosol] + ADP [cytosol] + Heme [extracellular space]
   Genes: CP118955_1_1855 or CP118955_1_1856 or CP118955_1_1937 or CP118955_1_1938 or CP118955_1_2002 or CP118955_1_744

305. zinc transport via ABC system (rxn05150_c0), EC 3.A.1.15.-, 7.2.2.s
   H2O [cytosol] + ATP [cytosol] + Zn2+ [extracellular space] -> Phosphate [cytosol] + H+ [cytosol] + ADP [cytosol] + Zn2+ [cytosol]
   Genes: CP118955_1_1410 or CP118955_1_1657 or CP118955_1_2218 or CP118955_1_257 or CP118955_1_806 or CP118955_1_811 or CP118955_1_812

306. Zn2+-exporting ATPase (rxn09388_c0), EC 3.6.3.5, 7.2.2.j
   H2O [cytosol] + ATP [cytosol] + Zn2+ [cytosol] -> Phosphate [cytosol] + H+ [cytosol] + ADP [cytosol] + Zn2+ [extracellular space]
   Genes: CP118955_1_1410 or CP118955_1_1657 or CP118955_1_2218 or CP118955_1_257 or CP118955_1_806 or CP118955_1_811 or CP118955_1_812

307. zinc (Zn+2) transport out via proton antiport (periplasm) (rxn09389_c0)
   Zn2+ [cytosol] + 2 H+ [extracellular space] <-> 2 H+ [cytosol] + Zn2+ [extracellular space]
   Genes: CP118955_1_741

308. ATP phosphohydrolase (polar-amino-acid-importing) (rxn05151_c0), EC 3.6.3.21
   H2O [cytosol] + ATP [cytosol] + L-Lysine [extracellular space] -> Phosphate [cytosol] + H+ [cytosol] + ADP [cytosol] + L-Lysine [cytosol]
   Genes: CP118955_1_1367 or CP118955_1_154 or CP118955_1_972

309. L-lysine transport out via proton antiport reversible (rxn05305_c0)
   L-Lysine [cytosol] + H+ [extracellular space] -> H+ [cytosol] + L-Lysine [extracellular space]
   Genes: CP118955_1_153 or CP118955_1_286 or CP118955_1_432 or CP118955_1_485

310. Lysine transporter (rxn08854_c0)
   L-Lysine [extracellular space] + H+ [extracellular space] <-> H+ [cytosol] + L-Lysine [cytosol]
   Genes: CP118955_1_153 or CP118955_1_286 or CP118955_1_432 or CP118955_1_485

311. ATP phosphohydrolase (polar-amino-acid-importing) (rxn05154_c0), EC 3.6.3.21, 3.A.1.3.-
   H2O [cytosol] + ATP [cytosol] + L-Arginine [extracellular space] -> Phosphate [cytosol] + H+ [cytosol] + ADP [cytosol] + L-Arginine [cytosol]
   Genes: CP118955_1_1367 or CP118955_1_154 or CP118955_1_972

312. Arginine symporter (rxn05303_c0)
   L-Arginine [extracellular space] + H+ [extracellular space] <-> H+ [cytosol] + L-Arginine [cytosol]
   Genes: CP118955_1_153 or CP118955_1_1554 or CP118955_1_349 or CP118955_1_432 or CP118955_1_556 or CP118955_1_558 or CP118955_1_568

313. L-arginine transport out via proton antiport (cytoplasm to periplasm) (rxn08154_c0)
   L-Arginine [cytosol] + H+ [extracellular space] -> H+ [cytosol] + L-Arginine [extracellular space]
   Genes: CP118955_1_153 or CP118955_1_1554 or CP118955_1_349 or CP118955_1_432 or CP118955_1_556 or CP118955_1_558 or CP118955_1_568

314. ATP phosphohydrolase (polar-amino-acid-importing) (rxn05155_c0), EC 3.6.3.21, 7.4.2.1
   H2O [cytosol] + ATP [cytosol] + L-Glutamine [extracellular space] -> Phosphate [cytosol] + H+ [cytosol] + ADP [cytosol] + L-Glutamine [cytosol]
   Genes: CP118955_1_1367 or CP118955_1_154 or CP118955_1_972 or CP118955_1_973

315. L-glutamine transport in via proton antiport (vacuolar) (rxn13301_c0)
   L-Glutamine [cytosol] + H+ [extracellular space] -> H+ [cytosol] + L-Glutamine [extracellular space]

316. L-glutamine reversible transport via proton symport (rxn09678_c0)
   L-Glutamine [extracellular space] + H+ [extracellular space] <-> H+ [cytosol] + L-Glutamine [cytosol]

317. ornithine transport via ABC system (rxn05156_c0), EC 3.6.3.21
   H2O [cytosol] + ATP [cytosol] + Ornithine [extracellular space] -> Phosphate [cytosol] + H+ [cytosol] + ADP [cytosol] + Ornithine [cytosol]
   Genes: CP118955_1_1367 or CP118955_1_154 or CP118955_1_972

318. Arginine permease (rxn05628_c0)
   Ornithine [extracellular space] + H+ [extracellular space] <-> H+ [cytosol] + Ornithine [cytosol]
   Genes: CP118955_1_349 or CP118955_1_469 or CP118955_1_485 or CP118955_1_556 or CP118955_1_568

319. ornithine mitochondrial transport via proton antiport (rxn09731_c0)
   Ornithine [cytosol] + H+ [extracellular space] -> H+ [cytosol] + Ornithine [extracellular space]
   Genes: CP118955_1_349 or CP118955_1_469 or CP118955_1_485 or CP118955_1_556 or CP118955_1_568

320. monosaccharide-transporting ATPase (rxn05160_c0), EC 3.6.3.17
   H2O [cytosol] + ATP [cytosol] + D-Ribose [extracellular space] -> Phosphate [cytosol] + H+ [cytosol] + ADP [cytosol] + D-Ribose [cytosol]
   Genes: CP118955_1_1440 or CP118955_1_44

321. D-ribose transport out via ABC system (rxn05644_c0), EC 3.A.1.2.-
   H2O [cytosol] + ATP [cytosol] + D-Ribose [cytosol] -> Phosphate [cytosol] + H+ [cytosol] + ADP [cytosol] + D-Ribose [extracellular space]
   Genes: CP118955_1_1440 or CP118955_1_44

322. ribose transport in via proton symporter (rxn09663_c0)
   D-Ribose [extracellular space] + H+ [extracellular space] <-> H+ [cytosol] + D-Ribose [cytosol]
   Genes: CP118955_1_954

323. putrescine transport via ABC system (rxn05163_c0), EC 3.6.3.31
   H2O [cytosol] + ATP [cytosol] + Putrescine [extracellular space] -> Phosphate [cytosol] + H+ [cytosol] + ADP [cytosol] + Putrescine [cytosol]
   Genes: CP118955_1_1941 or CP118955_1_603 or CP118955_1_606

324. putrescine transport in via proton antiport, irreversible (rxn13392_c0)
   Putrescine [cytosol] + H+ [extracellular space] -> H+ [cytosol] + Putrescine [extracellular space]
   Genes: CP118955_1_1893

325. Transport of putrescine, extracellular (rxn05687_c0)
   Putrescine [extracellular space] + H+ [extracellular space] -> H+ [cytosol] + Putrescine [cytosol]
   Genes: CP118955_1_1893

326. ATP phosphohydrolase (polar-amino-acid-importing) (rxn05164_c0), EC 3.6.3.21
   H2O [cytosol] + ATP [cytosol] + L-Histidine [extracellular space] -> Phosphate [cytosol] + H+ [cytosol] + ADP [cytosol] + L-Histidine [cytosol]
   Genes: CP118955_1_195 or CP118955_1_2057 or CP118955_1_2058 or CP118955_1_501

327. HISt2 (rxn05299_c0)
   L-Histidine [extracellular space] + H+ [extracellular space] <-> H+ [cytosol] + L-Histidine [cytosol]
   Genes: CP118955_1_153 or CP118955_1_485

328. L-histidine transport in via proton antiport (vacuolar) (rxn13314_c0)
   L-Histidine [cytosol] + H+ [extracellular space] -> H+ [cytosol] + L-Histidine [extracellular space]
   Genes: CP118955_1_153 or CP118955_1_485

329. Cobalt-ABC transport (rxn05166_c0)
   H2O [cytosol] + ATP [cytosol] + Co2+ [extracellular space] -> Phosphate [cytosol] + H+ [cytosol] + ADP [cytosol] + Co2+ [cytosol]
   Genes: CP118955_1_1410 or CP118955_1_1657 or CP118955_1_1855 or CP118955_1_1856 or CP118955_1_1938 or CP118955_1_1939 or CP118955_1_2002 or CP118955_1_2049 or CP118955_1_2201 or CP118955_1_2202 or CP118955_1_2209 or CP118955_1_2210 or CP118955_1_257 or CP118955_1_743 or CP118955_1_744 or CP118955_1_806 or CP118955_1_811 or CP118955_1_812 or CP118955_1_87

330. Cobalt (Co+2) ABC transporter (periplasm) (rxn08239_c0)
   H2O [cytosol] + ATP [cytosol] + Co2+ [cytosol] -> Phosphate [cytosol] + H+ [cytosol] + ADP [cytosol] + Co2+ [extracellular space]
   Genes: CP118955_1_1410 or CP118955_1_1657 or CP118955_1_1855 or CP118955_1_1856 or CP118955_1_1938 or CP118955_1_1939 or CP118955_1_2002 or CP118955_1_2049 or CP118955_1_2201 or CP118955_1_2202 or CP118955_1_2209 or CP118955_1_2210 or CP118955_1_257 or CP118955_1_743 or CP118955_1_744 or CP118955_1_806 or CP118955_1_811 or CP118955_1_812 or CP118955_1_87

331. cobalt (Co+2) transport out via proton antiport (periplasm) (rxn08240_c0)
   Co2+ [cytosol] + 2 H+ [extracellular space] <-> 2 H+ [cytosol] + Co2+ [extracellular space]
   Genes: CP118955_1_741

332. ATP phosphohydrolase (polar-amino-acid-importing) (rxn05169_c0), EC 3.6.3.21
   H2O [cytosol] + ATP [cytosol] + L-Threonine [extracellular space] -> Phosphate [cytosol] + H+ [cytosol] + ADP [cytosol] + L-Threonine [cytosol]
   Genes: CP118955_1_1367 or CP118955_1_154 or CP118955_1_972

333. THRt2 (rxn05300_c0)
   L-Threonine [extracellular space] + H+ [extracellular space] <-> H+ [cytosol] + L-Threonine [cytosol]
   Genes: CP118955_1_1320 or CP118955_1_153 or CP118955_1_1946 or CP118955_1_286 or CP118955_1_432

334. L-threonine efflux transport via proton antiport (periplasm) (rxn09304_c0)
   L-Threonine [cytosol] + H+ [extracellular space] -> H+ [cytosol] + L-Threonine [extracellular space]
   Genes: CP118955_1_1320 or CP118955_1_153 or CP118955_1_1946 or CP118955_1_286 or CP118955_1_432

335. L-threonine  via sodium symport (periplasm) (rxn09306_c0)
   L-Threonine [extracellular space] + Na+ [extracellular space] <-> L-Threonine [cytosol] + Na+ [cytosol]
   Genes: CP118955_1_1320 or CP118955_1_153 or CP118955_1_1946 or CP118955_1_286 or CP118955_1_432

336. transport of l-threonine [cytosol-extraorganism](secondary antiport) (rxn12456_c0)
   L-Threonine [cytosol] + H+ [extracellular space] <-> H+ [cytosol] + L-Threonine [periplasm]
   Genes: CP118955_1_1320 or CP118955_1_153 or CP118955_1_1946 or CP118955_1_286 or CP118955_1_432

337. L-arabinose transport via ABC system (rxn05173_c0)
   H2O [cytosol] + ATP [cytosol] + L-Arabinose [extracellular space] -> Phosphate [cytosol] + H+ [cytosol] + ADP [cytosol] + L-Arabinose [cytosol]
   Genes: CP118955_1_1440 or CP118955_1_1441 or CP118955_1_603

338. L-arabinose transport via proton symport (rxn05500_c0)
   L-Arabinose [extracellular space] + H+ [extracellular space] <-> H+ [cytosol] + L-Arabinose [cytosol]
   Genes: CP118955_1_2017

339. L-arabinose transport via proton antiport (periplasm) (rxn08141_c0)
   L-Arabinose [cytosol] + H+ [extracellular space] -> H+ [cytosol] + L-Arabinose [extracellular space]
   Genes: CP118955_1_2017

340. nickel transport via ABC system (rxn05174_c0), EC 3.6.3.24, 7.2.2.i
   H2O [cytosol] + ATP [cytosol] + Ni2+ [extracellular space] -> Phosphate [cytosol] + H+ [cytosol] + ADP [cytosol] + Ni2+ [cytosol]
   Genes: CP118955_1_1410 or CP118955_1_1581 or CP118955_1_1855 or CP118955_1_1856 or CP118955_1_1938 or CP118955_1_197 or CP118955_1_2002 or CP118955_1_2049 or CP118955_1_2201 or CP118955_1_2202 or CP118955_1_2209 or CP118955_1_2210 or CP118955_1_257 or CP118955_1_287 or CP118955_1_549 or CP118955_1_743 or CP118955_1_744 or CP118955_1_806 or CP118955_1_811

341. Nickle (Ni+2) ABC transporter (periplasm) (rxn08989_c0)
   H2O [cytosol] + ATP [cytosol] + Ni2+ [cytosol] -> Phosphate [cytosol] + H+ [cytosol] + ADP [cytosol] + Ni2+ [extracellular space]
   Genes: CP118955_1_1410 or CP118955_1_1581 or CP118955_1_1855 or CP118955_1_1856 or CP118955_1_1938 or CP118955_1_197 or CP118955_1_2002 or CP118955_1_2049 or CP118955_1_2201 or CP118955_1_2202 or CP118955_1_2209 or CP118955_1_2210 or CP118955_1_257 or CP118955_1_287 or CP118955_1_549 or CP118955_1_743 or CP118955_1_744 or CP118955_1_806 or CP118955_1_811

342. nickle (Ni+2) transport out via proton antiport (periplasm) (rxn08990_c0)
   Ni2+ [cytosol] + 2 H+ [extracellular space] <-> 2 H+ [cytosol] + Ni2+ [extracellular space]
   Genes: CP118955_1_741

343. ATP phosphohydrolase (polar-amino-acid-importing) (rxn05237_c0), EC 3.6.3.21
   H2O [cytosol] + ATP [cytosol] + L-Cysteine [extracellular space] -> Phosphate [cytosol] + H+ [cytosol] + ADP [cytosol] + L-Cysteine [cytosol]
   Genes: CP118955_1_1367 or CP118955_1_154 or CP118955_1_972

344. L-cysteine export via ABC system (cytoplasm to periplasm) (rxn08280_c0)
   H2O [cytosol] + ATP [cytosol] + L-Cysteine [cytosol] -> Phosphate [cytosol] + H+ [cytosol] + ADP [cytosol] + L-Cysteine [extracellular space]
   Genes: CP118955_1_1367 or CP118955_1_154 or CP118955_1_972

345. L-cysteine reversible transport via proton symport (rxn09690_c0)
   H+ [extracellular space] + L-Cysteine [extracellular space] <-> H+ [cytosol] + L-Cysteine [cytosol]
   Genes: CP118955_1_153 or CP118955_1_286 or CP118955_1_432

346. L-leucine transport in via sodium symport (rxn05240_c0)
   Na+ [extracellular space] + L-Leucine [extracellular space] <-> L-Leucine [cytosol] + Na+ [cytosol]

347. Branched chain amino acid:H+ symporter (Leucine) (rxn05243_c0)
   H+ [extracellular space] + L-Leucine [extracellular space] <-> H+ [cytosol] + L-Leucine [cytosol]

348. L-leucine transport in via proton antiport (vacuolar) (rxn13339_c0)
   L-Leucine [cytosol] + H+ [extracellular space] -> H+ [cytosol] + L-Leucine [extracellular space]

349. L-isoleucine transport in via sodium symport (rxn05241_c0)
   Na+ [extracellular space] + L-Isoleucine [extracellular space] <-> L-Isoleucine [cytosol] + Na+ [cytosol]
   Genes: CP118955_1_151 or CP118955_1_469

350. Branched chain amino acid:H+ symporter (Isoleucine) (rxn05244_c0)
   H+ [extracellular space] + L-Isoleucine [extracellular space] <-> H+ [cytosol] + L-Isoleucine [cytosol]
   Genes: CP118955_1_151 or CP118955_1_469

351. L-isoleucine transport in via proton antiport (vacuolar) (rxn13321_c0)
   L-Isoleucine [cytosol] + H+ [extracellular space] -> H+ [cytosol] + L-Isoleucine [extracellular space]
   Genes: CP118955_1_151 or CP118955_1_469

352. L-asparagine transport in via proton symport (rxn05508_c0)
   H+ [extracellular space] + L-Asparagine [extracellular space] <-> H+ [cytosol] + L-Asparagine [cytosol]
   Genes: CP118955_1_153 or CP118955_1_286 or CP118955_1_432 or CP118955_1_558

353. L-asparagine transport in via proton antiport (vacuolar) (rxn13229_c0)
   L-Asparagine [cytosol] + H+ [extracellular space] -> H+ [cytosol] + L-Asparagine [extracellular space]
   Genes: CP118955_1_153 or CP118955_1_286 or CP118955_1_432 or CP118955_1_558

354. L-asparagine transport via ABC system (periplasm) (rxn08160_c0), EC 3.6.3.21
   H2O [cytosol] + ATP [cytosol] + L-Asparagine [extracellular space] -> Phosphate [cytosol] + H+ [cytosol] + ADP [cytosol] + L-Asparagine [cytosol]
   Genes: CP118955_1_1367 or CP118955_1_154 or CP118955_1_972

355. calcium efflux  via ABC system (rxn05513_c0), EC 3.6.3.-, 3.6.3.8, 7.2.2.h
   H2O [cytosol] + ATP [cytosol] + Ca2+ [cytosol] -> Phosphate [cytosol] + H+ [cytosol] + ADP [cytosol] + Ca2+ [extracellular space]
   Genes: CP118955_1_1410 or CP118955_1_1581 or CP118955_1_197 or CP118955_1_257 or CP118955_1_287 or CP118955_1_549 or CP118955_1_806

356. calcium transport via ABC system (rxn10447_c0), EC 3.6.3.-
   H2O [cytosol] + ATP [cytosol] + Ca2+ [extracellular space] -> Phosphate [cytosol] + H+ [cytosol] + ADP [cytosol] + Ca2+ [cytosol]
   Genes: CP118955_1_1410 or CP118955_1_1581 or CP118955_1_197 or CP118955_1_257 or CP118955_1_287 or CP118955_1_549 or CP118955_1_806

357. Cadmium-translocating P-type ATPase (rxn05516_c0), EC 3.6.3.3, 3.6.3.46, 3.A.3.-.-
   H2O [cytosol] + ATP [cytosol] + Cd2+ [cytosol] -> Phosphate [cytosol] + H+ [cytosol] + ADP [cytosol] + Cd2+ [extracellular space]
   Genes: CP118955_1_1410 or CP118955_1_1581 or CP118955_1_1657 or CP118955_1_197 or CP118955_1_257 or CP118955_1_287 or CP118955_1_806 or CP118955_1_811 or CP118955_1_812

358. cadmium (Cd+2) transport out via proton antiport (periplasm) (rxn08196_c0)
   H+ [extracellular space] + Cd2+ [cytosol] <-> H+ [cytosol] + Cd2+ [extracellular space]
   Genes: CP118955_1_741

359. cadmium transport in via ABC system (rxn10453_c0)
   H2O [cytosol] + ATP [cytosol] + Cd2+ [extracellular space] -> Phosphate [cytosol] + H+ [cytosol] + ADP [cytosol] + Cd2+ [cytosol]
   Genes: CP118955_1_1410 or CP118955_1_1581 or CP118955_1_1657 or CP118955_1_197 or CP118955_1_257 or CP118955_1_287 or CP118955_1_806 or CP118955_1_811 or CP118955_1_812

360. Copper-transporting ATPase (rxn05528_c0), EC 3.6.3.-, 3.6.3.4, 3.A.3.-.-
   H2O [cytosol] + ATP [cytosol] + Cu2+ [cytosol] -> Phosphate [cytosol] + H+ [cytosol] + ADP [cytosol] + Cu2+ [extracellular space]
   Genes: CP118955_1_1410 or CP118955_1_1657 or CP118955_1_257 or CP118955_1_433 or CP118955_1_434 or CP118955_1_435 or CP118955_1_806 or CP118955_1_811 or CP118955_1_812

361. copper transport out via proton antiport (rxn08275_c0)
   H+ [extracellular space] + Cu2+ [cytosol] <-> H+ [cytosol] + Cu2+ [extracellular space]
   Genes: CP118955_1_2286 or CP118955_1_741

362. Copper transport via ABC system (rxn10481_c0)
   H2O [cytosol] + ATP [cytosol] + Cu2+ [extracellular space] -> Phosphate [cytosol] + H+ [cytosol] + ADP [cytosol] + Cu2+ [cytosol]
   Genes: CP118955_1_1410 or CP118955_1_1657 or CP118955_1_257 or CP118955_1_433 or CP118955_1_434 or CP118955_1_435 or CP118955_1_806 or CP118955_1_811 or CP118955_1_812

363. Lactose transport via proton aniport (periplasm) (rxn08779_c0)
   LACT [cytosol] + H+ [extracellular space] -> H+ [cytosol] + LACT [extracellular space]
   Genes: CP118955_1_427

364. Lactose transport via proton symport (periplasm) (rxn08781_c0)
   H+ [extracellular space] + LACT [extracellular space] <-> H+ [cytosol] + LACT [cytosol]
   Genes: CP118955_1_427

365. Lactose transport via PEP:Pyr PTS (rxn10865_c0)
   Phosphoenolpyruvate [cytosol] + LACT [extracellular space] -> Pyruvate [cytosol] + Lactose-6-phosphate [cytosol]
   Genes: CP118955_1_1590 or CP118955_1_271 or CP118955_1_275 or CP118955_1_33